One subsystem of Path2Models BMID000000141375, a genome-scale metabolic model of Yersinia pestis bv. Antiqua (strain Nepal516): 28 reactions and 43 genes.
The model assigns no subsystems; reactions are grouped by the KEGG pathway of their KEGG reaction, so a group may be only a fragment of its pathway. Arrows are two-way because the pipeline did not curate directions.

1. D-fructose-1,6-bisphosphate D-glyceraldehyde-3-phosphate-lyase (glycerone-phosphate-forming), EC 4.1.2.13
   D-fructofuranose 1,6-bisphosphate(4-) <=> D-glyceraldehyde 3-phosphate + glycerone phosphate  (intracellular)
   Genes: YPN_3119 or YPN_3609

2. ATP:glycerone phosphotransferase, EC 2.7.1.29
   H(+) + ADP + glycerone phosphate <=> ATP + glycerone  (intracellular)
   Genes: YPN_0744 or YPN_0745

3. ATP:D-fructose-6-phosphate 1-phosphotransferase, EC 2.7.1.11
   H(+) + D-fructofuranose 1,6-bisphosphate(4-) + ADP <=> ATP + beta-D-fructofuranose 6-phosphate(2-)  (intracellular)
   Genes: YPN_3770 or YPN_3264 or YPN_3759

4. D-Fructose-1,6-bisphosphate 1-phosphohydrolase, EC 3.1.3.11
   H2O + D-fructofuranose 1,6-bisphosphate(4-) <=> beta-D-fructofuranose 6-phosphate(2-) + phosphate  (intracellular)
   Genes: YPN_3264 or YPN_3759 or YPN_3770

5. 3-Phosphoserine:2-oxoglutarate aminotransferase, EC 2.6.1.52
   2-oxoglutarate + O-phospho-L-serine <=> 3-phospho-hydroxypyruvate + L-glutamate  (intracellular)
   Genes: YPN_2588

6. 3-Phospho-D-glycerate:NAD+ 2-oxidoreductase, EC 1.1.1.95
   H(+) + NADH(2-) + 3-phospho-hydroxypyruvate <=> 3-phospho-D-glycerate + NAD(+)  (intracellular)
   Genes: YPN_2690 or YPN_3113

7. 2-Phospho-D-glycerate 2,3-phosphomutase, EC 5.4.2.1, 5.4.2.4
   3-phospho-D-glycerate <=> 2-phospho-D-glycerate  (intracellular)
   Genes: YPN_0326 or YPN_2867 or YPN_3786

8. 2-phospho-D-glycerate hydro-lyase (phosphoenolpyruvate-forming), EC 4.2.1.11
   H2O + phosphoenolpyruvate <=> 2-phospho-D-glycerate  (intracellular)
   Genes: YPN_0716

9. (S)-malate:NAD+ oxidoreductase, EC 1.1.1.299, 1.1.1.37, 1.1.1.38
   H(+) + NADH(2-) + oxaloacetate <=> NAD(+) + (S)-malate  (intracellular)
   Genes: YPN_3260

10. D-Glycerate:NAD+ 2-oxidoreductase, EC 1.1.1.26, 1.1.1.29, 1.1.1.79, 1.1.1.81
   H(+) + NADH(2-) + 3-hydroxypyruvate <=> D-glycerate + NAD(+)  (intracellular)
   Genes: YPN_2131

11. Formate:NAD+ oxidoreductase, EC 1.2.1.2
   formate + NAD(+) <=> NADH(2-) + CO(2)  (intracellular)
   Genes: YPN_3326 or YPN_3703 or YPN_3704 or YPN_3705 or YPN_3706

12. phosphate:oxaloacetate carboxy-lyase (adding phosphate;phosphoenolpyruvate-forming), EC 4.1.1.31
   H(+) + oxaloacetate + phosphate <=> CO(2) + H2O + phosphoenolpyruvate  (intracellular)
   Genes: YPN_0040 or YPN_3927

13. pyruvate:ferredoxin 2-oxidoreductase (CoA-acetylating), EC 1.2.7.-, 1.2.7.1
   H(+) + CO(2) + reduced ferredoxin + acetyl-CoA(4-) <=> CoA + oxidized ferredoxin + pyruvate  (intracellular)
   Genes: YPN_0050 or YPN_0669 or YPN_0670 or YPN_0671 or YPN_2594 or YPN_1793

14. ATP:pyruvate,water phosphotransferase, EC 2.7.9.2
   H2O + pyruvate + ATP <=> 2 H(+) + AMP + phosphoenolpyruvate + phosphate  (intracellular)
   Genes: YPN_1863 or YPN_1541 or YPN_1847

15. formate:NADP+ oxidoreductase, EC 1.2.1.2, 1.2.1.43
   formate + NADP(+) <=> CO(2) + NADPH  (intracellular)
   Genes: YPN_3326 or YPN_3703 or YPN_3704 or YPN_3705 or YPN_3706

16. S-(hydroxymethyl)glutathione dehydrogenase, EC 1.-.-.-, 1.1.1.284
   H(+) + NADH(2-) + S-formylglutathionate(1-) <=> S-(hydroxymethyl)glutathione(1-) + NAD(+)  (intracellular)
   Genes: YPN_2477

17. methanol:NAD+ oxidoreductase, EC 1.1.1.244
   H(+) + NADH(2-) + formaldehyde <=> methanol + NAD(+)  (intracellular)
   Genes: YPN_0774 or YPN_2770

18. Methanol:oxygen oxidereductase, EC 1.1.3.13
   hydrogen peroxide + formaldehyde <=> methanol + dioxygen  (intracellular)
   Genes: YPN_0774 or YPN_2770

19. methanol:ferricytochrome-c oxidoreductase, EC 1.1.2.7
   2 H(+) + 2 ferrocytochrome c + formaldehyde <=> methanol + 2 ferricytochrome c  (intracellular)
   Genes: YPN_0774 or YPN_2770

20. O-phospho-L-serine phosphohydrolase, EC 3.1.3.2, 3.1.3.26, 3.1.3.3, 3.1.3.8
   H2O + O-phospho-L-serine <=> L-serine + phosphate  (intracellular)
   Genes: YPN_0313

21. 5,10-Methylenetetrahydrofolate:glycine hydroxymethyltransferase, EC 2.1.2.1
   (6R)-5,10-methylenetetrahydrofolate + H2O + glycine <=> L-serine + (6S)-5,6,7,8-tetrahydrofolate  (intracellular)
   Genes: YPN_1232 or YPN_3106

22. 5,10-methylenetetrahydromethanopterin:glycine hydroxymethyltransferase, EC 2.1.2.-, 2.1.2.1
   H2O + glycine + 5,10-methylenetetrahydromethanopterin(3-) <=> L-serine + 5,6,7,8-tetrahydromethanopterin(3-)  (intracellular)
   Genes: YPN_1232

23. R08058, EC 4.3.-.-
   H2O + 5,10-methylenetetrahydromethanopterin(3-) <=> formaldehyde + 5,6,7,8-tetrahydromethanopterin(3-)  (intracellular)
   Genes: YPN_2056

24. L-Serine:glyoxylate aminotransferase, EC 2.6.1.45
   L-serine + glyoxylate <=> glycine + 3-hydroxypyruvate  (intracellular)
   Genes: YPN_1232

25. acetyl-CoA:phosphate acetyltransferase, EC 2.3.1.8
   CoA + acetyl phosphate(2-) <=> acetyl-CoA(4-) + phosphate  (intracellular)
   Genes: YPN_2159

26. Acetate:CoA ligase (AMP-forming), EC 6.2.1.1
   diphosphate(3-) + AMP + acetyl-CoA(4-) <=> CoA + acetate + ATP  (intracellular)
   Genes: YPN_3416

27. ATP:acetate phosphotransferase, EC 2.7.2.1, 2.7.2.15
   acetyl phosphate(2-) + ADP <=> acetate + ATP  (intracellular)
   Genes: YPN_2158

28. S-Formylglutathione hydrolase, EC 3.1.2.12
   H2O + S-formylglutathionate(1-) <=> H(+) + formate + glutathione  (intracellular)
   Genes: YPN_2478

Genes: YPN_3119, YPN_3609, YPN_0716, YPN_0326, YPN_2867, YPN_3786, YPN_3770, YPN_3264, YPN_3759, YPN_3416, YPN_3260, YPN_2690, YPN_3113, YPN_2588, YPN_0313, YPN_1232, YPN_3106, YPN_2131, YPN_2159, YPN_2158, YPN_0744, YPN_0745, YPN_0040, YPN_3927, YPN_1863, YPN_1541, YPN_1847, YPN_3326, YPN_3703, YPN_3704, YPN_3705, YPN_3706, YPN_2478, YPN_2477, YPN_2056, YPN_0774, YPN_2770, YPN_0050, YPN_0669, YPN_0670, YPN_0671, YPN_2594, YPN_1793

Subsystem: Methane metabolism